Transport, extracellular in Burkholderia cepacia GG4 (part 2 of 2)
Subsystem of AGORA 1.03 Burkholderia cepacia GG4, a genome-scale metabolic model of Burkholderia cepacia GG4. It holds 224 reactions and 254 genes.

- proton [extracellular space] + Indole [extracellular space] <-> proton [cytosol] + Indole [cytosol]. Indole transport via proton symport, reversible, no gene assigned.
- proton + Indolepyruvate <-> carbon dioxide + indol-3-ylacetaldehyde in the cytosol. Indole-3-pyruvate decarboxylase (EC 4.1.1.43, 4.1.1.74), encoded by g.23290.CDS.5507.
- ATP [cytosol] + Water [cytosol] + Isethionic acid [extracellular space] -> ADP [cytosol] + proton [cytosol] + Isethionic acid [cytosol] + hydrogenphosphate [cytosol]. isethionate transport via ABC system, encoded by (g.23290.CDS.4017 or g.23290.CDS.2143 or g.23290.CDS.4098) and (g.23290.CDS.2258 or g.23290.CDS.4376 or g.23290.CDS.4308) and g.23290.CDS.4771.
- proton [extracellular space] + Isobutyrate, 2-Methylpropanoate [extracellular space] <-> proton [cytosol] + Isobutyrate, 2-Methylpropanoate [cytosol]. Isobutyrate transport via proton symport, no gene assigned.
- L-cysteate(1-) [extracellular space] + ATP [cytosol] + Water [cytosol] -> L-cysteate(1-) [cytosol] + ADP [cytosol] + proton [cytosol] + hydrogenphosphate [cytosol]. L-cysteate transport via ABC system, encoded by (g.23290.CDS.2258 or g.23290.CDS.4376 or g.23290.CDS.4308) and g.23290.CDS.4771 and (g.23290.CDS.4017 or g.23290.CDS.4098 or g.23290.CDS.2143).
- ATP [cytosol] + Water [cytosol] + L-leucine [extracellular space] -> ADP [cytosol] + proton [cytosol] + L-leucine [cytosol] + hydrogenphosphate [cytosol]. L-leucine transport via ABC system, encoded by (g.23290.CDS.2013 or g.23290.CDS.1268 or g.23290.CDS.4192 or g.23290.CDS.3923 or g.23290.CDS.1500 or g.23290.CDS.657 or g.23290.CDS.921 or g.23290.CDS.3960) or (g.23290.CDS.961 or g.23290.CDS.3524) or (g.23290.CDS.1223 or g.23290.CDS.4238 or g.23290.CDS.452 or g.23290.CDS.2545 or g.23290.CDS.3642) or (g.23290.CDS.2185 or g.23290.CDS.846 or g.23290.CDS.778 or g.23290.CDS.4741 or g.23290.CDS.3817 or g.23290.CDS.1787) or (g.23290.CDS.2883 or g.23290.CDS.662 or g.23290.CDS.4586 or g.23290.CDS.3544 or g.23290.CDS.4053 or g.23290.CDS.1531 or g.23290.CDS.334).
- proton [extracellular space] + L-leucine [extracellular space] <-> proton [cytosol] + L-leucine [cytosol]. L-leucine reversible transport via proton symport, no gene assigned.
- L-kynurenine [extracellular space] + proton [extracellular space] <-> L-kynurenine [cytosol] + proton [cytosol]. L-kynurenine transport in via proton symport reversible, no gene assigned.
- ATP [cytosol] + Water [cytosol] + L-Lyxose [extracellular space] -> ADP [cytosol] + proton [cytosol] + L-Lyxose [cytosol] + hydrogenphosphate [cytosol]. L-lyxose transport via ABC system, no gene assigned.
- Malonate [extracellular space] + Sodium [extracellular space] <-> Malonate [cytosol] + Sodium [cytosol]. Transport of malonate [extraorganism-cytosol](secondary symport), encoded by g.23290.CDS.2085 and g.23290.CDS.1967.
- ATP [cytosol] + Water [cytosol] + Maltohexaose [extracellular space] -> ADP [cytosol] + proton [cytosol] + Maltohexaose [cytosol] + hydrogenphosphate [cytosol]. maltohexaose transport via ABC system, encoded by g.23290.CDS.3776 or g.23290.CDS.3116 or g.23290.CDS.3920.
- ATP [cytosol] + Water [cytosol] + maltotriose [extracellular space] -> ADP [cytosol] + proton [cytosol] + maltotriose [cytosol] + hydrogenphosphate [cytosol]. Maltotriose transport via ABC system (EC 3.6.3), encoded by unknown gene and g.23290.CDS.3920 and g.23290.CDS.3116 and g.23290.CDS.3776.
- ATP [cytosol] + Water [cytosol] + Maltose [extracellular space] -> ADP [cytosol] + proton [cytosol] + Maltose [cytosol] + hydrogenphosphate [cytosol]. maltose transport via ABC system (EC 3.6.3.19), encoded by g.23290.CDS.3920 and g.23290.CDS.3116 and g.23290.CDS.3776.
- Maltose [extracellular space] + Phosphoenolpyruvate [cytosol] -> Maltose 6-phosphate [cytosol] + pyruvate [cytosol]. maltose transport via PEP:Pyr PTS, encoded by unknown genes and g.23290.CDS.135 and unknown gene.
- D-Mannose [extracellular space] + Phosphoenolpyruvate [cytosol] -> D-Mannose 6-phosphate [cytosol] + pyruvate [cytosol]. D-mannose transport via PEP:Pyr PTS, encoded by g.23290.CDS.135 and unknown genes.
- ATP [cytosol] + Water [cytosol] + L-methionyl-L-alanine [extracellular space] -> ADP [cytosol] + proton [cytosol] + L-methionyl-L-alanine [cytosol] + hydrogenphosphate [cytosol]. L-methionyl-L-alanine transport via ABC system, encoded by g.23290.CDS.6143 or (g.23290.CDS.997 or g.23290.CDS.5973) or g.23290.CDS.6107 or (g.23290.CDS.4200 or g.23290.CDS.722 or g.23290.CDS.839 or g.23290.CDS.4931) or g.23290.CDS.5313.
- ATP [cytosol] + Water [cytosol] + D-Methionine [extracellular space] -> ADP [cytosol] + proton [cytosol] + D-Methionine [cytosol] + hydrogenphosphate [cytosol]. D-methionine transport via ABC system, encoded by (g.23290.CDS.6018 or g.23290.CDS.2084) and (g.23290.CDS.122 or g.23290.CDS.5974 or g.23290.CDS.5967 or g.23290.CDS.2602) and unknown gene.
- ATP [cytosol] + Water [cytosol] + L-Methionine Sulfoxide [extracellular space] -> ADP [cytosol] + proton [cytosol] + L-Methionine Sulfoxide [cytosol] + hydrogenphosphate [cytosol]. L-methionine S-oxide transport via ABC system, encoded by (g.23290.CDS.6018 or g.23290.CDS.2084) and unknown gene and (g.23290.CDS.5974 or g.23290.CDS.122 or g.23290.CDS.2602 or g.23290.CDS.5967).
- L-Methionine Sulfoxide + Reduced thioredoxin <-> Water + L-methionine + Oxidized thioredoxin in the cytosol. L-methionine-S-oxide reductase, reversible, encoded by g.23290.CDS.859.
- proton [extracellular space] + L-methionine [extracellular space] <-> proton [cytosol] + L-methionine [cytosol]. L-methionine reversible transport via proton symport, no gene assigned.
- ATP [cytosol] + Water [cytosol] + L-methionine-R-sulfoxide [extracellular space] -> ADP [cytosol] + proton [cytosol] + L-methionine-R-sulfoxide [cytosol] + hydrogenphosphate [cytosol]. L-methionine R-oxide transport via ABC system, encoded by unknown gene and (g.23290.CDS.5967 or g.23290.CDS.2602 or g.23290.CDS.122 or g.23290.CDS.5974) and (g.23290.CDS.2084 or g.23290.CDS.6018).
- ATP [cytosol] + Water [cytosol] + L-methionine [extracellular space] -> ADP [cytosol] + proton [cytosol] + L-methionine [cytosol] + hydrogenphosphate [cytosol]. L-methionine transport via ABC system, encoded by (g.23290.CDS.5974 or g.23290.CDS.122 or g.23290.CDS.2602 or g.23290.CDS.5967) and unknown gene and (g.23290.CDS.2084 or g.23290.CDS.6018).
- Menaquinone 8 [cytosol] <-> Menaquinone 8 [extracellular space]. Menaquinone Secretion/ Uptake (Menaquinone 8), no gene assigned.
- D-Mannitol [extracellular space] + Phosphoenolpyruvate [cytosol] -> D-Mannitol 1-phosphate [cytosol] + pyruvate [cytosol]. mannitol transport via PEP:Pyr PTS, encoded by unknown genes and g.23290.CDS.135.
- proton [extracellular space] + Mn2+ [extracellular space] -> proton [cytosol] + Mn2+ [cytosol]. manganese transport in via proton symport, encoded by g.23290.CDS.3850 or g.23290.CDS.5204.
- ATP [cytosol] + Water [cytosol] + 3-(n-Morpholino)Propanesulfonic Acid [extracellular space] -> ADP [cytosol] + proton [cytosol] + 3-(n-Morpholino)Propanesulfonic Acid [cytosol] + hydrogenphosphate [cytosol]. MOPS transport via ABC system, encoded by (g.23290.CDS.4308 or g.23290.CDS.2258 or g.23290.CDS.4376) and g.23290.CDS.4771 and (g.23290.CDS.4098 or g.23290.CDS.2143 or g.23290.CDS.4017).
- ATP [cytosol] + Water [cytosol] + methanesulfonate [extracellular space] -> ADP [cytosol] + proton [cytosol] + methanesulfonate [cytosol] + hydrogenphosphate [cytosol]. methanesulfonate transport via ABC system (periplasm), encoded by (g.23290.CDS.2258 or g.23290.CDS.4376 or g.23290.CDS.4308) and g.23290.CDS.4771 and (g.23290.CDS.4017 or g.23290.CDS.2143 or g.23290.CDS.4098).
- proton [cytosol] + Nicotinate [cytosol] <-> proton [extracellular space] + Nicotinate [extracellular space]. Nicotinic acid transport by proton symport reversible, no gene assigned.
- proton [extracellular space] + Sodium [cytosol] -> proton [cytosol] + Sodium [extracellular space]. sodium transport out via proton antiport, encoded by (g.23290.CDS.2774 or g.23290.CDS.5736) or (unknown gene and (g.23290.CDS.5736 or g.23290.CDS.2774)).
- Ammonium [extracellular space] <-> Ammonium [cytosol]. Transport of Ammonium ion, encoded by g.23290.CDS.1937 or g.23290.CDS.275.
- ATP [cytosol] + Water [cytosol] + nickel [extracellular space] -> ADP [cytosol] + proton [cytosol] + nickel [cytosol] + hydrogenphosphate [cytosol]. nickel transport via ABC system (EC 3.6.3.24), encoded by g.23290.CDS.1103.
- proton [extracellular space] + Nitrite [extracellular space] <-> proton [cytosol] + Nitrite [cytosol]. nitrite transport in via proton symport, reversible, encoded by g.23290.CDS.5300 or g.23290.CDS.5147 or g.23290.CDS.4656 or g.23290.CDS.3943 or g.23290.CDS.3107 or g.23290.CDS.1490 or g.23290.CDS.4627 or g.23290.CDS.5328.
- ATP [cytosol] + Water [cytosol] + Nitrate [extracellular space] -> ADP [cytosol] + proton [cytosol] + Nitrate [cytosol] + hydrogenphosphate [cytosol]. nitrate transport via ABC system, encoded by g.23290.CDS.5027 or g.23290.CDS.238 or g.23290.CDS.4761 or g.23290.CDS.4110 or g.23290.CDS.4565 or g.23290.CDS.4428 or g.23290.CDS.4554 or g.23290.CDS.2563.
- proton [extracellular space] + Nitrate [extracellular space] -> proton [cytosol] + Nitrate [cytosol]. nitrate transport in via proton symport, encoded by g.23290.CDS.3107 or g.23290.CDS.1490 or g.23290.CDS.4627 or g.23290.CDS.5328 or g.23290.CDS.5300 or g.23290.CDS.5147 or g.23290.CDS.4656 or g.23290.CDS.3943.
- O2 [extracellular space] <-> O2 [cytosol]. O2 Transport (Diffusion), encoded by unknown gene.
- ATP [cytosol] + Water [cytosol] + Ornithine [extracellular space] -> ADP [cytosol] + proton [cytosol] + Ornithine [cytosol] + hydrogenphosphate [cytosol]. ornithine transport via ABC system (EC 3.6.3.21), encoded by g.23290.CDS.2749 or g.23290.CDS.519 or g.23290.CDS.2842.
- proton [extracellular space] + Ornithine [extracellular space] <-> proton [cytosol] + Ornithine [cytosol]. orntithine reversible transport in via proton symport, no gene assigned.
- proton [extracellular space] + phenylacetate [extracellular space] <-> proton [cytosol] + phenylacetate [cytosol]. phenylacetate transport in via proton symporter, no gene assigned.
- ATP [cytosol] + Water [cytosol] + Lead [cytosol] -> ADP [cytosol] + proton [cytosol] + Lead [extracellular space] + hydrogenphosphate [cytosol]. Lead (Pb+2) ABC transporter, encoded by g.23290.CDS.6126 or g.23290.CDS.4195 or g.23290.CDS.459.
- proton [extracellular space] + L-phenylalanine [extracellular space] <-> proton [cytosol] + L-phenylalanine [cytosol]. L-phenylalanine reversible transport via proton symport, encoded by (g.23290.CDS.4563 or g.23290.CDS.1996 or g.23290.CDS.3770) and (g.23290.CDS.1842 or g.23290.CDS.1759).
- proton [extracellular space] + keto-phenylpyruvate [extracellular space] <-> proton [cytosol] + keto-phenylpyruvate [cytosol]. Phenylpyruvate transport in via proton symport reversible, no gene assigned.
- ATP [cytosol] + Water [cytosol] + hydrogenphosphate [extracellular space] -> ADP [cytosol] + proton [cytosol] + 2 hydrogenphosphate [cytosol]. phosphate transport via ABC system (EC 3.6.3.27), encoded by g.23290.CDS.2333 and (g.23290.CDS.2195 or g.23290.CDS.2127) and g.23290.CDS.2915 and g.23290.CDS.2772.
- proton [extracellular space] + hydrogenphosphate [extracellular space] <-> proton [cytosol] + hydrogenphosphate [cytosol]. Transport of Orthophosphate, encoded by g.23290.CDS.993 or (g.23290.CDS.3407 or g.23290.CDS.3188).
- 3 Sodium [extracellular space] + hydrogenphosphate [extracellular space] -> 3 Sodium [cytosol] + hydrogenphosphate [cytosol]. PIt7ir, encoded by g.23290.CDS.4224.
- proton [cytosol] + Diphosphate [cytosol] -> proton [extracellular space] + Diphosphate [extracellular space]. Diphosphate export via proton symport, encoded by g.23290.CDS.993 or (g.23290.CDS.3188 or g.23290.CDS.3407).
- L-proline [extracellular space] <-> L-proline [cytosol]. Transport of Proline via Pat4, encoded by g.23290.CDS.5963 or g.23290.CDS.2538.
- ATP [cytosol] + Water [cytosol] + L-proline [extracellular space] -> ADP [cytosol] + proton [cytosol] + hydrogenphosphate [cytosol] + L-proline [cytosol]. L-proline transport via ABC system, encoded by (g.23290.CDS.2979 or g.23290.CDS.3449 or g.23290.CDS.2176) or (g.23290.CDS.3549 or g.23290.CDS.4855).
- proton [extracellular space] + L-proline [extracellular space] -> proton [cytosol] + L-proline [cytosol]. L proline transport in via proton symport, encoded by g.23290.CDS.5963 or g.23290.CDS.2538.
- ATP [cytosol] + Water [cytosol] + Putrescine [extracellular space] -> ADP [cytosol] + proton [cytosol] + hydrogenphosphate [cytosol] + Putrescine [cytosol]. Putrescine-ABC transport (EC 3.6.3.31), encoded by (g.23290.CDS.1415 or g.23290.CDS.25 or g.23290.CDS.5096) and (g.23290.CDS.4089 or g.23290.CDS.3935 or g.23290.CDS.5355) and (g.23290.CDS.5450 or g.23290.CDS.1130 or g.23290.CDS.5596 or g.23290.CDS.145) and (g.23290.CDS.4267 or g.23290.CDS.5506 or g.23290.CDS.4481 or g.23290.CDS.4875) and (g.23290.CDS.4620 or g.23290.CDS.5169) and (g.23290.CDS.4647 or g.23290.CDS.4848 or g.23290.CDS.5818) and (g.23290.CDS.1044 or g.23290.CDS.5248 or g.23290.CDS.708).
- proton [extracellular space] + Putrescine [extracellular space] <-> proton [cytosol] + Putrescine [cytosol]. putrescine transport in via proton symport, no gene assigned.
- ATP [cytosol] + Water [cytosol] + Pyridoxamine [extracellular space] -> ADP [cytosol] + proton [cytosol] + hydrogenphosphate [cytosol] + Pyridoxamine [cytosol]. Pyridoxamine transport via ECF transporter, no gene assigned.
- ATP [cytosol] + Water [cytosol] + Pyridoxine [extracellular space] -> ADP [cytosol] + proton [cytosol] + hydrogenphosphate [cytosol] + Pyridoxine [cytosol]. Pyridoxine transport via ECF transporter, no gene assigned.
- ATP [cytosol] + Water [cytosol] + Pyridoxal [extracellular space] -> ADP [cytosol] + proton [cytosol] + hydrogenphosphate [cytosol] + Pyridoxal [cytosol]. Pyridoxal transport via ECF transporter, no gene assigned.
- ATP [cytosol] + Water [cytosol] + Ubiquinone-8 [extracellular space] -> ADP [cytosol] + proton [cytosol] + hydrogenphosphate [cytosol] + Ubiquinone-8 [cytosol]. Ubiquinone-8 uptake via ABC transporter, no gene assigned.
- Phosphoenolpyruvate [cytosol] + Salicin [extracellular space] -> pyruvate [cytosol] + Salicin 6-phosphate [cytosol]. salicin transport via PEP:Pyr PTS, encoded by unknown gene and g.23290.CDS.135 and unknown genes.
- Phosphoenolpyruvate [cytosol] + D-glucitol [extracellular space] -> pyruvate [cytosol] + D-Sorbitol 6-phosphate [cytosol]. D sorbitol transport via PEPPyr PTS, encoded by unknown genes and g.23290.CDS.135 and unknown genes.
- proton [extracellular space] + L-serine [extracellular space] <-> proton [cytosol] + L-serine [cytosol]. L-serine reversible transport via proton symport, encoded by g.23290.CDS.4418 or g.23290.CDS.5689 or g.23290.CDS.5320.
- ATP [cytosol] + Water [cytosol] + Siroheme [extracellular space] -> ADP [cytosol] + proton [cytosol] + hydrogenphosphate [cytosol] + Siroheme [cytosol]. Siroheme transport via ABC system, no gene assigned.
- proton [extracellular space] + sulfate [extracellular space] <-> proton [cytosol] + sulfate [cytosol]. sulfate transport in via proton symport, encoded by g.23290.CDS.960 or g.23290.CDS.4170.
- ATP [cytosol] + Water [cytosol] + Spermidine [extracellular space] -> ADP [cytosol] + proton [cytosol] + hydrogenphosphate [cytosol] + Spermidine [cytosol]. spermidine transport via ABC system (EC 3.6.3.31), encoded by (g.23290.CDS.4620 or g.23290.CDS.5169) and (g.23290.CDS.4848 or g.23290.CDS.5818 or g.23290.CDS.4647) and (g.23290.CDS.4481 or g.23290.CDS.5506 or g.23290.CDS.4875 or g.23290.CDS.4267) and (g.23290.CDS.3935 or g.23290.CDS.5355 or g.23290.CDS.4089) and (g.23290.CDS.1415 or g.23290.CDS.25 or g.23290.CDS.5096) and (g.23290.CDS.5450 or g.23290.CDS.1130 or g.23290.CDS.145 or g.23290.CDS.5596) and (g.23290.CDS.708 or g.23290.CDS.5248 or g.23290.CDS.1044).
- proton [cytosol] + serotonin(1+) [cytosol] -> proton [extracellular space] + serotonin(1+) [extracellular space]. Dopamine transport out via proton symport, no gene assigned.
- Phosphoenolpyruvate [cytosol] + Sucrose [extracellular space] -> pyruvate [cytosol] + Sucrose 6-phosphate [cytosol]. sucrose transport via PEP:Pyr PTS, encoded by unknown genes and g.23290.CDS.135.
- ATP [cytosol] + Water [cytosol] + sulfoacetate [extracellular space] -> ADP [cytosol] + proton [cytosol] + hydrogenphosphate [cytosol] + sulfoacetate [cytosol]. sulfoacetate transport via ABC system, encoded by g.23290.CDS.4771 and (g.23290.CDS.2258 or g.23290.CDS.4376 or g.23290.CDS.4308) and (g.23290.CDS.2143 or g.23290.CDS.4098 or g.23290.CDS.4017).
- ATP [cytosol] + Water [cytosol] + sulfate [extracellular space] -> ADP [cytosol] + proton [cytosol] + hydrogenphosphate [cytosol] + sulfate [cytosol]. sulfate transport via ABC system (EC 3.6.3.25), encoded by g.23290.CDS.1349 and (g.23290.CDS.171 or g.23290.CDS.1050) and g.23290.CDS.987 and g.23290.CDS.1322.
- ATP [cytosol] + Water [cytosol] + Taurine [extracellular space] -> ADP [cytosol] + proton [cytosol] + hydrogenphosphate [cytosol] + Taurine [cytosol]. taurine transport via ABC system (EC 3.6.3.36), encoded by ((g.23290.CDS.2143 or g.23290.CDS.4098 or g.23290.CDS.4017) and (g.23290.CDS.4308 or g.23290.CDS.4376 or g.23290.CDS.2258) and g.23290.CDS.4771) or (g.23290.CDS.4110 or g.23290.CDS.238 or g.23290.CDS.4761 or g.23290.CDS.5027 or g.23290.CDS.4428 or g.23290.CDS.4554 or g.23290.CDS.2563 or g.23290.CDS.4565) or g.23290.CDS.84 or g.23290.CDS.824 or g.23290.CDS.190.
- proton [extracellular space] + Thymidine [extracellular space] <-> proton [cytosol] + Thymidine [cytosol]. Thymidine Transport in via Proton Symport Reversible, no gene assigned.
- proton [cytosol] + Thiamin [extracellular space] <-> proton [extracellular space] + Thiamin [cytosol]. Thiamine Transport in via Proton Antiport, encoded by g.23290.CDS.3347 or g.23290.CDS.2426.
- proton [extracellular space] + L-threonine [extracellular space] <-> proton [cytosol] + L-threonine [cytosol]. L-threonine reversible transport via proton symport, no gene assigned.
- Phosphoenolpyruvate [cytosol] + Trehalose [extracellular space] -> pyruvate [cytosol] + alpha,alpha-Trehalose 6-phosphate [cytosol]. trehalose transport via PEP:Pyr PTS (EC 2.7.1.69), encoded by unknown genes and g.23290.CDS.135 and unknown gene.
- proton [extracellular space] + L-tryptophan [extracellular space] <-> proton [cytosol] + L-tryptophan [cytosol]. L-tryptophan reversible transport via proton symport, encoded by g.23290.CDS.4563 or g.23290.CDS.3770 or g.23290.CDS.1996.
- proton [cytosol] + tryptaminium [cytosol] -> proton [extracellular space] + tryptaminium [extracellular space]. Tryptamine transport out via proton symport, no gene assigned.
- ATP [cytosol] + Water [cytosol] + thiosulfate(2-) [extracellular space] -> ADP [cytosol] + proton [cytosol] + hydrogenphosphate [cytosol] + thiosulfate(2-) [cytosol]. thiosulfate transport via ABC system (EC 3.6.3.25), encoded by (g.23290.CDS.171 or g.23290.CDS.1050) or g.23290.CDS.1322.
- proton [extracellular space] + tyraminium [extracellular space] <-> proton [cytosol] + tyraminium [cytosol]. Tyramine transport in via proton symport reversible, no gene assigned.
- proton [extracellular space] + L-tyrosine [extracellular space] <-> proton [cytosol] + L-tyrosine [cytosol]. L-tyrosine reversible transport via proton symport, encoded by g.23290.CDS.4563 or g.23290.CDS.3770 or g.23290.CDS.1996.
- proton [extracellular space] + uracil [extracellular space] -> proton [cytosol] + uracil [cytosol]. uracil transport in via proton symport, encoded by g.23290.CDS.3347 or g.23290.CDS.2426.
- Urea [extracellular space] <-> Urea [cytosol]. Urea Transport via Facilitate Diffusion, encoded by g.23290.CDS.4683.
- proton [extracellular space] + Uridine [extracellular space] <-> proton [cytosol] + Uridine [cytosol]. Uridine Transport in via Proton Symport Reversible, no gene assigned.
- ATP [cytosol] + Water [cytosol] + L-valine [extracellular space] -> ADP [cytosol] + proton [cytosol] + hydrogenphosphate [cytosol] + L-valine [cytosol]. L-valine transport via ABC system, encoded by (g.23290.CDS.2013 or g.23290.CDS.4192 or g.23290.CDS.1268 or g.23290.CDS.3923 or g.23290.CDS.3960 or g.23290.CDS.921 or g.23290.CDS.657 or g.23290.CDS.1500) or (g.23290.CDS.3524 or g.23290.CDS.961) or (g.23290.CDS.4238 or g.23290.CDS.1223 or g.23290.CDS.3642 or g.23290.CDS.2545 or g.23290.CDS.452) or (g.23290.CDS.2185 or g.23290.CDS.778 or g.23290.CDS.846 or g.23290.CDS.1787 or g.23290.CDS.4741 or g.23290.CDS.3817) or (g.23290.CDS.3544 or g.23290.CDS.334 or g.23290.CDS.4053 or g.23290.CDS.1531 or g.23290.CDS.4586 or g.23290.CDS.662 or g.23290.CDS.2883).
- proton [extracellular space] + L-valine [extracellular space] <-> proton [cytosol] + L-valine [cytosol]. L-valine reversible transport via proton symport, no gene assigned.
- proton [extracellular space] + Xanthine [extracellular space] -> proton [cytosol] + Xanthine [cytosol]. xanthine transport in via proton symport, encoded by g.23290.CDS.285 or g.23290.CDS.4787.
- Citrate [extracellular space] + proton [extracellular space] <-> Citrate [cytosol] + proton [cytosol]. Active Transport, no gene assigned.
- L-glutamate(1-) [extracellular space] + Sodium [extracellular space] -> L-glutamate(1-) [cytosol] + Sodium [cytosol]. Major Facilitator (Mfs) Tcdb:2.A.18.6.3, encoded by g.23290.CDS.3972.
- Chloride [extracellular space] <-> Chloride [cytosol]. Major Facilitator(MFS) TCDB:2.A.1.14.6, encoded by g.23290.CDS.5151 or g.23290.CDS.2553 or g.23290.CDS.1845 or g.23290.CDS.4672.
- L-aspartate(1-) [extracellular space] + ATP [cytosol] + Water [cytosol] -> ADP [cytosol] + L-aspartate(1-) [cytosol] + proton [cytosol] + hydrogenphosphate [cytosol]. L-aspartate transport via ABC system (EC 3.6.3.21), encoded by g.23290.CDS.3357 and (g.23290.CDS.3205 or g.23290.CDS.3384) and (g.23290.CDS.1906 or g.23290.CDS.4157 or g.23290.CDS.3779) and (g.23290.CDS.3641 or g.23290.CDS.1238).
- L-aspartate(1-) [extracellular space] + 2 proton [extracellular space] <-> L-aspartate(1-) [cytosol] + 2 proton [cytosol]. Aspartate transport via proton symport (2 H), encoded by g.23290.CDS.357.
- L-aspartate(1-) [cytosol] -> L-aspartate(1-) [extracellular space]. Diffusion of Aspartate into Blood, no gene assigned.
- Co2+ [cytosol] <-> Co2+ [extracellular space]. cobalt transport in/out via permease (no H+), encoded by g.23290.CDS.1143 or g.23290.CDS.3378.
- ATP [cytosol] + Co2+ [extracellular space] + Water [cytosol] -> ADP [cytosol] + Co2+ [cytosol] + proton [cytosol] + hydrogenphosphate [cytosol]. Cobalt transport via ABC system, no gene assigned.
- ATP [cytosol] + Cu2+ [extracellular space] + Water [cytosol] -> ADP [cytosol] + Cu2+ [cytosol] + proton [cytosol] + hydrogenphosphate [cytosol]. Copper transport via ABC system (EC 3.6.3.4), encoded by g.23290.CDS.459 or g.23290.CDS.4195 or g.23290.CDS.6126.
- ATP [cytosol] + Cu2+ [cytosol] + Water [cytosol] -> ADP [cytosol] + Cu2+ [extracellular space] + proton [cytosol] + hydrogenphosphate [cytosol]. Copper export via ATPase (EC 3.6.3, 3.6.3.4), encoded by g.23290.CDS.459 or g.23290.CDS.6126 or g.23290.CDS.4195.
- Fumarate [cytosol] <-> Fumarate [extracellular space]. Fumarate transport via diffusion, encoded by g.23290.CDS.4280 or (g.23290.CDS.3119 or g.23290.CDS.5723).
- Fumarate [extracellular space] + 2 proton [extracellular space] -> Fumarate [cytosol] + 2 proton [cytosol]. Fumarate transport via proton symport (2 H), encoded by g.23290.CDS.357.
- ATP [cytosol] + Water [cytosol] + L-lysinium(1+) [extracellular space] -> ADP [cytosol] + proton [cytosol] + L-lysinium(1+) [cytosol] + hydrogenphosphate [cytosol]. L-lysine transport via ABC system (EC 3.6.3.21), encoded by g.23290.CDS.2749 or g.23290.CDS.519 or g.23290.CDS.2842.
- proton [extracellular space] + L-lysinium(1+) [extracellular space] <-> proton [cytosol] + L-lysinium(1+) [cytosol]. L-lysine reversible transport via proton symport, encoded by g.23290.CDS.5490 or g.23290.CDS.3886 or g.23290.CDS.5539.
- proton [extracellular space] + L-lysinium(1+) [cytosol] -> proton [cytosol] + L-lysinium(1+) [extracellular space]. L-lysine transport out via proton antiport (cytoplasm to extracellular), encoded by g.23290.CDS.5904 or g.23290.CDS.2352 or g.23290.CDS.4042 or g.23290.CDS.2654 or g.23290.CDS.5224 or g.23290.CDS.4874 or g.23290.CDS.4330.
- 2 proton [extracellular space] + (S)-lactate [cytosol] + (S)-malate(2-) [extracellular space] + Sodium [cytosol] <-> 2 proton [cytosol] + (S)-lactate [extracellular space] + (S)-malate(2-) [cytosol] + Sodium [extracellular space]. malate-H+/na1[c]-lactate antiporter, encoded by g.23290.CDS.6121.
- proton [extracellular space] + (S)-lactate [extracellular space] -> proton [cytosol] + (S)-lactate [cytosol]. L-lactate reversible transport via proton symport irreversible, encoded by g.23290.CDS.46 or g.23290.CDS.776.
- proton [cytosol] + (R)-lactate [extracellular space] + (S)-malate(2-) [cytosol] + Sodium [extracellular space] <-> proton [extracellular space] + (R)-lactate [cytosol] + (S)-malate(2-) [extracellular space] + Sodium [cytosol]. Na+ lactate / malate H+ antiporter, encoded by g.23290.CDS.6121.
- (S)-malate(2-) [extracellular space] + Sodium [extracellular space] <-> (S)-malate(2-) [cytosol] + Sodium [cytosol]. na1[c]/malate symporter, encoded by g.23290.CDS.6121.
- proton [extracellular space] + (S)-malate(2-) [extracellular space] -> proton [cytosol] + (S)-malate(2-) [cytosol]. L malate transport in via proton symport, encoded by g.23290.CDS.5723 or g.23290.CDS.3119.
- 2 proton [extracellular space] + (S)-malate(2-) [extracellular space] -> 2 proton [cytosol] + (S)-malate(2-) [cytosol]. Malate transport via proton symport (2 H), encoded by g.23290.CDS.357.
- ATP [cytosol] + Water [cytosol] + magnesium [extracellular space] -> ADP [cytosol] + proton [cytosol] + magnesium [cytosol] + hydrogenphosphate [cytosol]. magnesium transport via ABC system (EC 3.6.3.2), encoded by unknown gene.
- magnesium [cytosol] <-> magnesium [extracellular space]. magnesium transport in/out via permease (no H+), encoded by g.23290.CDS.1143 or g.23290.CDS.3378.
- ATP [cytosol] + Water [cytosol] + Nicotinamide [extracellular space] -> ADP [cytosol] + proton [cytosol] + Nicotinamide [cytosol] + hydrogenphosphate [cytosol]. Nicotinamide transport via ABC system, no gene assigned.
- proton [cytosol] + Nicotinamide [cytosol] <-> proton [extracellular space] + Nicotinamide [extracellular space]. Nicotinamide transport by proton symport reversible, no gene assigned.
- propionate [cytosol] -> propionate [extracellular space]. propionate transporter, irreversible, no gene assigned.
- proton [extracellular space] + propionate [extracellular space] -> proton [cytosol] + propionate [cytosol]. propionate transport in via proton symport irreversible, no gene assigned.
- proton [cytosol] + propionate [cytosol] <-> proton [extracellular space] + propionate [extracellular space]. Propionate transport via proton symport reversible, no gene assigned.
- ATP [cytosol] + Water [cytosol] + D-ribose [cytosol] -> ADP [cytosol] + proton [cytosol] + hydrogenphosphate [cytosol] + D-ribose [extracellular space]. D-ribose transport out via ABC system, encoded by unknown gene and (g.23290.CDS.2208 or g.23290.CDS.1567) and (g.23290.CDS.1016 or g.23290.CDS.3855 or g.23290.CDS.2349) and (g.23290.CDS.1886 or g.23290.CDS.2168 or g.23290.CDS.3145).
- ATP [cytosol] + Water [cytosol] + D-ribose [extracellular space] -> ADP [cytosol] + proton [cytosol] + hydrogenphosphate [cytosol] + D-ribose [cytosol]. D-ribose transport via ABC system (EC 3.6.3.17), encoded by unknown gene and (g.23290.CDS.1567 or g.23290.CDS.2208) and (g.23290.CDS.2349 or g.23290.CDS.3855 or g.23290.CDS.1016) and (g.23290.CDS.3145 or g.23290.CDS.1886 or g.23290.CDS.2168).
- Succinate [cytosol] <-> Succinate [extracellular space]. Succinate transport via diffusion, no gene assigned.
- 2 proton [extracellular space] + Succinate [extracellular space] -> 2 proton [cytosol] + Succinate [cytosol]. succinate transport via proton symport (2 H), encoded by g.23290.CDS.357.